A KEGG organism pathway
Organism: Billgrantia tianxiuensis (Prokaryotes > Bacteria > other Gammaproteobacteria > Billgrantia)
Genes are placed on KEGG's reference pathway by orthology. The organism may not use every step.
Only part of this genome's gene assignments is listed here.

Reaction sequence 1
1) Nitrate => Nitrite. Nitrite + Acceptor + H2O <=> Nitrate + Reduced acceptor (R00798, EC 1.7.99.-). Catalysed by nitrate reductase / nitrite oxidoreductase, alpha subunit: EKK97_01475; nitrate reductase / nitrite oxidoreductase, beta subunit: narH (EKK97_01480); nitrate reductase gamma subunit: narI (EKK97_01490); nitrate reductase (cytochrome): napA (EKK97_21540); nitrate reductase (cytochrome), electron transfer subunit: EKK97_21535.
- Alternative to step 1: Nitrate => Nitrite. 2 Ferrocytochrome + Nitrate <=> 2 Ferricytochrome + Nitrite + H2O (R03071, EC 1.9.6.1). Catalysed by nitrate reductase (cytochrome): napA.
2) Nitrite => Nitric oxide. Nitric oxide + H2O + Ferricytochrome c <=> Nitrite + Ferrocytochrome c + H+ (R00783, EC 1.7.2.1). Catalysed by nitrite reductase (NO-forming) / hydroxylamine reductase: EKK97_00825. Alternatively: Nitric oxide + H2O + Oxidized azurin <=> Nitrite + Reduced azurin + H+ (R00785, EC 1.7.2.1). Catalysed by nitrite reductase (NO-forming) / hydroxylamine reductase: EKK97_00825.
3) Nitric oxide => Nitrous oxide. 2 Nitric oxide + 2 Ferrocytochrome c + 2 H+ <=> Nitrous oxide + 2 Ferricytochrome c + H2O (R00294, EC 1.7.2.5). Catalysed by nitric oxide reductase subunit B: EKK97_01300.
4) Nitrous oxide => Nitrogen. Nitrogen + 2 Ferricytochrome c + H2O <=> Nitrous oxide + 2 Ferrocytochrome c + 2 H+ (R02804, EC 1.7.2.4). Catalysed by nitrous-oxide reductase: EKK97_00870.

Reaction sequence 2
1) Nitrate => Nitrite. Reaction R00798 (EKK97_01475, narH, narI, napA, EKK97_21535), as in step 1 of reaction sequence 1. Alternatively: Nitrate + Hydroquinone <=> Nitrite + Quinone + H2O (R09497, EC 1.7.5.1). Catalysed by nitrate reductase / nitrite oxidoreductase, alpha subunit: EKK97_01475; nitrate reductase / nitrite oxidoreductase, beta subunit: narH; nitrate reductase gamma subunit: narI. Alternatively: Reaction R03071 (napA), as in the alternative to step 1 of reaction sequence 1.
2) Nitrite => Ammonia. Ammonia + 3 NAD+ + 2 H2O <=> Nitrite + 3 NADH + 3 H+ (R00787, EC 1.7.1.15, 1.7.1.4). Catalysed by nitrite reductase (NADH) large subunit: EKK97_06565; nitrite reductase (NADH) small subunit: nirD (EKK97_06560); nitrite reductase [NAD(P)H] large subunit: EKK97_06570.

Name of this pathway: Nitrogen cycle - Billgrantia tianxiuensis
KEGG pathway htx01310
Class: Pathway map

Modules complete in this genome
- Denitrification, nitrate => nitrogen (M00529)
- Dissimilatory nitrate reduction, nitrate => ammonia (M00530)
